A KEGG organism pathway
Organism: Helicobacter pylori Sat464 (Prokaryotes > Bacteria > Campylobacterota > Helicobacter)
Derived from the reference map by orthology, which does not show that the pathway is active here.

Interactions and regulation (reference wiring, genes placed by orthology):
* Molybdate is linked to the complex of HPSAT_02270 [modC] + HPSAT_02265 [modB] + HPSAT_02260 [modA] (relation type not given).
* L-Cystine is linked to the complex of HPSAT_04595 [tcyB] + HPSAT_04600 [tcyA] (relation type not given).
* Lipopolysaccharide is linked to the complex of HPSAT_03235 [lptB] + HPSAT_07215 [lptG] + HPSAT_05215 [lptF] (relation type not given).
* Betaine/Choline/L-Proline is linked to the complex of HPSAT_02675 [opuA] + HPSAT_02680 [opuC] (relation type not given).
* D-Methionine is linked to the complex of HPSAT_07725 [metN] + HPSAT_07730 [metI] + HPSAT_07665 [metQ] (relation type not given).
* Dipeptide/Heme/5-Aminolevulinate is linked to the complex of HPSAT_01510 [dppF] + HPSAT_01505 [dppD] + HPSAT_01500 [dppC] + HPSAT_01495 [dppB] + HPSAT_01490 [dppA] (relation type not given).
* Phospholipid is linked to the complex of HPSAT_07045 [mlaF] + HPSAT_07050 [mlaE] + HPSAT_07040 [mlaD] (relation type not given).

Genes:
* HPSAT_02260: molybdenum ABC transporter ModA [K02020]
* HPSAT_02265: molybdenum ABC transporter ModB [K02018]
* HPSAT_02270: molybdenum ABC transporter ModD [K02017; EC 7.3.2.5]
* HPSAT_02680: osmoprotection protein (proWX) [K05845]
* HPSAT_02675: osmoprotection protein (proV) [K05847; EC 7.6.2.9]
* HPSAT_07040: ABC transport system substrate binding protein [K02067]
* HPSAT_07050: putative ABC transport system permease protein [K02066]
* HPSAT_07045: ABC transporter ATP-binding protein [K02065]
* HPSAT_04600: ABC-type polar amino acid transport,periplasmic component [K02424]
* HPSAT_04595: amino acid ABC transporter, permease protein [K10009]
* HPSAT_07665: outer membrane protein [K02073]
* HPSAT_07730: ABC transporter permease protein [K02072]
* HPSAT_07725: DL-methionine transporter ATP-binding subunit [K02071]
* HPSAT_01490: periplasmic dipeptide-binding protein [K12368]
* HPSAT_01495: dipeptide permease protein [K12369]
* HPSAT_01500: dipeptide permease protein [K12370]
* HPSAT_01505: dipeptide ABC transporter [K12371]
* HPSAT_01510: dipeptide transport system atp-binding protein [K12372]
* HPSAT_06035: oligopeptide ABC transporter, permease protein [K13894]
* HPSAT_01255: oligopeptide permease integral membrane protein [K13895]
* HPSAT_01250: oligopeptide permease ATPase protein [K13896]
* HPSAT_05215: hypothetical protein [K07091]
* HPSAT_07215: hypothetical protein [K11720]
* HPSAT_03235: putative abc transporter, ATP-binding protein [K06861; EC 7.5.2.5]
* HPSAT_03045: cell division membrane protein (ftsX) [K09811]
* HPSAT_03050: cell division protein [K09812]
* HPSAT_01830: multidrug resistance protein (msbA) [K11085; EC 7.5.2.6]

The pathway described above: ABC transporters - Helicobacter pylori Sat464
KEGG pathway hpt02010
Class: Environmental Information Processing > Membrane transport
